One subsystem of Oscillatoria-nigro-viridis (paromita98/RECONSTRUCTION-OF-GENOME-SCALE-METABOLIC-MODEL), a genome-scale metabolic model of an organism or community that the file does not name: 3 reactions.

1. ATP:D-fructose 6-phosphotransferase, EC 2.7.1.4
   ATP + D-Fructose -> H+ + ADP + D-fructose-6-phosphate  (cytosol)

2. ATP:D-fructose 6-phosphotransferase, EC 2.7.1.4
   ATP + D-Fructose -> H+ + ADP + 6-O-phosphonato-beta-D-fructofuranose  (cytosol)

3. ATP:D-fructose 6-phosphotransferase, EC 2.7.1.4
   ATP + FRUCTOSE -> H+ + ADP + 6-O-phosphonato-beta-D-fructofuranose  (cytosol)

Subsystem: sucrose degradation I (sucrose phosphotransferase)